AGORA2 Escherichia coli FRIK2001: Glutamate metabolism
Organism: Escherichia coli FRIK2001
12 reactions and 21 genes.

reaction | equation | compartment | EC | gene rule | PMID
GLUHL: D-Glutamate hydro-lyase (cyclizing) | D-Glutamate ⇌ 5-Oxo-D-proline + H2O | cytosol | - | BD69_RS20595 | -
GLUR: glutamate racemase | D-Glutamate ⇌ L-glutamate | cytosol | 5.1.1.3 | 1005479.3.5401.peg | -
ABTAr: 4-aminobutyrate transaminase | 4-Aminobutanoate + 2-Oxoglutarate ⇌ L-glutamate + Succinic semialdehyde | cytosol | 2.6.1.19 | BD69_RS20850 or BD69_RS12685 | -
ALATA_L: L-Alanine Transaminase | 2-Oxoglutarate + L-alanine ⇌ L-glutamate + Pyruvate | cytosol | 2.6.1.2 | 1005479.3.3582.peg | -
G1PT: ATP:L-glutamate 1-phosphotransferase | ATP + L-glutamate + H+ ⇌ ADP + L-Glutamyl 1-phosphate | cytosol | - | WP_001301560.1 or BD69_RS22305 | -
GLNS: Glutamine Synthetase | ATP + L-glutamate + Ammonium → ADP + L-glutamine + H+ + phosphate | cytosol | 6.3.1.2 | 1005479.3.5285_18.peg | -
GLUN: glutaminase | L-glutamine + H2O → L-glutamate + Ammonium | cytosol | 1.4.1.13, 1.4.7.1, 3.5.1.2, 3.5.1.38, 4.3.3.6, 6.3.4.2, 6.3.5.2, 6.3.5.4, 6.3.5.5 | 1005479.3.1062.peg or 1005479.3.2602.peg | -
GLUDC: Glutamate Decarboxylase | L-glutamate + H+ → 4-Aminobutanoate + CO2 | cytosol | 4.1.1.15 | (BD69_RS25415 or BD69_RS13475) or (WP_001295380.1 or WP_000978640.1) | -
GLUOX: L-Glutamate:NADP+ oxidoreductase (transaminating) | 2 L-glutamate + NADP+ ⇌ 2-Oxoglutarate + L-glutamine + H+ + NADPH | cytosol | 1.4.1.13 | BD69_RS23805 and (BD69_RS20655 or BD69_RS23810) | -
GLUSx: glutamate synthase (NADH2) | 2-Oxoglutarate + L-glutamine + H+ + NADH → 2 L-glutamate + NAD+ | cytosol | 1.4.1.13 | 1005479.3.4199_2.peg or 1005479.3.4545_1.peg or 1005479.3.4546_2.peg | -
P5CD: 1-pyrroline-5-carboxylate dehydrogenase | 1-Pyrroline-5-carboxylate + 2 H2O + NAD+ → L-glutamate + H+ + NADH | cytosol | 1.5.1.12 | BD69_RS09090 | -
PUTA3: 1-pyrroline-5-carboxylate dehydrogenase | L-Glutamate 5-semialdehyde + H2O + NAD+ → L-glutamate + 2 H+ + NADH | cytosol | 1.5.1.12 | BD69_RS09090 | -

Genes: BD69_RS20850, BD69_RS12685, 1005479.3.3582.peg, WP_001301560.1, BD69_RS22305, 1005479.3.5285_18.peg, BD69_RS25415, BD69_RS13475, WP_001295380.1, WP_000978640.1, BD69_RS20595, 1005479.3.1062.peg, 1005479.3.2602.peg, BD69_RS23805, BD69_RS20655, BD69_RS23810, 1005479.3.5401.peg, 1005479.3.4199_2.peg, 1005479.3.4545_1.peg, 1005479.3.4546_2.peg, BD69_RS09090